Fatty acid metabolism - Microbacterium resistens
KEGG pathway mrn01212
Organism: Microbacterium resistens (Prokaryotes > Bacteria > Actinomycetota > Microbacterium)
Derived from the reference map by orthology, which does not show that the pathway is active here.
Class: Pathway map

## beta-Oxidation (module M00087, partly present)
1) Palmitoyl-CoA => trans-Hexadec-2-enoyl-CoA. Palmitoyl-CoA + FAD <=> trans-Hexadec-2-enoyl-CoA + FADH2 (R01279, EC 1.3.3.6, 1.3.8.7). Catalysed by acyl-CoA oxidase: K8F61_11500; acyl-CoA dehydrogenase: K8F61_11570.
2) trans-Hexadec-2-enoyl-CoA <=> (S)-3-Hydroxyhexadecanoyl-CoA. (S)-3-Hydroxyhexadecanoyl-CoA <=> trans-Hexadec-2-enoyl-CoA + H2O (R04738, EC 4.2.1.17). Catalysed by enoyl-CoA hydratase: K8F61_15725.
3) (S)-3-Hydroxyhexadecanoyl-CoA <=> 3-Oxopalmitoyl-CoA. Reaction R04737. No gene is listed for this step.
4) 3-Oxopalmitoyl-CoA <=> Tetradecanoyl-CoA + Acetyl-CoA. Tetradecanoyl-CoA + Acetyl-CoA <=> CoA + 3-Oxopalmitoyl-CoA (R03991, EC 2.3.1.16). Catalysed by acetyl-CoA acyltransferase: K8F61_15945, K8F61_04670, K8F61_15705.
5) Tetradecanoyl-CoA => trans-Tetradec-2-enoyl-CoA. Tetradecanoyl-CoA + FAD <=> trans-Tetradec-2-enoyl-CoA + FADH2 (R03990, EC 1.3.3.6, 1.3.8.7). Catalysed by acyl-CoA oxidase: K8F61_11500; acyl-CoA dehydrogenase: K8F61_11570.
6) trans-Tetradec-2-enoyl-CoA <=> (S)-3-Hydroxytetradecanoyl-CoA. (S)-3-Hydroxytetradecanoyl-CoA <=> trans-Tetradec-2-enoyl-CoA + H2O (R04740, EC 4.2.1.17). Catalysed by enoyl-CoA hydratase: K8F61_15725.
7) (S)-3-Hydroxytetradecanoyl-CoA <=> 3-Oxotetradecanoyl-CoA. Reaction R04739. No gene is listed for this step.
8) 3-Oxotetradecanoyl-CoA <=> Lauroyl-CoA + Acetyl-CoA. Lauroyl-CoA + Acetyl-CoA <=> CoA + 3-Oxotetradecanoyl-CoA (R03858, EC 2.3.1.16). Catalysed by acetyl-CoA acyltransferase: K8F61_15945, K8F61_04670, K8F61_15705.
9) Lauroyl-CoA => 2-trans-Dodecenoyl-CoA. Lauroyl-CoA + FAD <=> 2-trans-Dodecenoyl-CoA + FADH2 (R03857, EC 1.3.3.6, 1.3.8.7). Catalysed by acyl-CoA oxidase: K8F61_11500; acyl-CoA dehydrogenase: K8F61_11570.
10) 2-trans-Dodecenoyl-CoA <=> (S)-3-Hydroxydodecanoyl-CoA. (S)-3-Hydroxydodecanoyl-CoA <=> 2-trans-Dodecenoyl-CoA + H2O (R04170, EC 4.2.1.17). Catalysed by enoyl-CoA hydratase: K8F61_15725.
11) (S)-3-Hydroxydodecanoyl-CoA <=> 3-Oxododecanoyl-CoA. Reaction R04741. No gene is listed for this step.
12) 3-Oxododecanoyl-CoA <=> Decanoyl-CoA + Acetyl-CoA. Decanoyl-CoA + Acetyl-CoA <=> CoA + 3-Oxododecanoyl-CoA (R04742, EC 2.3.1.16). Catalysed by acetyl-CoA acyltransferase: K8F61_15945, K8F61_04670, K8F61_15705.
13) Decanoyl-CoA => trans-Dec-2-enoyl-CoA. Decanoyl-CoA + FAD <=> trans-Dec-2-enoyl-CoA + FADH2 (R04754, EC 1.3.3.6, 1.3.8.7). Catalysed by acyl-CoA oxidase: K8F61_11500; acyl-CoA dehydrogenase: K8F61_11570.
14) trans-Dec-2-enoyl-CoA <=> (S)-Hydroxydecanoyl-CoA. (S)-Hydroxydecanoyl-CoA <=> trans-Dec-2-enoyl-CoA + H2O (R04744, EC 4.2.1.17). Catalysed by enoyl-CoA hydratase: K8F61_15725.
15) (S)-Hydroxydecanoyl-CoA <=> 3-Oxodecanoyl-CoA. Reaction R04743. No gene is listed for this step.
16) 3-Oxodecanoyl-CoA <=> Octanoyl-CoA + Acetyl-CoA. Octanoyl-CoA + Acetyl-CoA <=> CoA + 3-Oxodecanoyl-CoA (R03778, EC 2.3.1.16). Catalysed by acetyl-CoA acyltransferase: K8F61_15945, K8F61_04670, K8F61_15705.
17) Octanoyl-CoA => trans-Oct-2-enoyl-CoA. Octanoyl-CoA + FAD <=> trans-Oct-2-enoyl-CoA + FADH2 (R03777, EC 1.3.3.6, 1.3.8.7). Catalysed by acyl-CoA oxidase: K8F61_11500; acyl-CoA dehydrogenase: K8F61_11570.
18) trans-Oct-2-enoyl-CoA <=> (S)-3-Hydroxyoctanoyl-CoA. (S)-3-Hydroxyoctanoyl-CoA <=> trans-Oct-2-enoyl-CoA + H2O (R04746, EC 4.2.1.17). Catalysed by enoyl-CoA hydratase: K8F61_15725.
19) (S)-3-Hydroxyoctanoyl-CoA <=> 3-Oxooctanoyl-CoA. Reaction R04745. No gene is listed for this step.
20) 3-Oxooctanoyl-CoA <=> Hexanoyl-CoA + Acetyl-CoA. Hexanoyl-CoA + Acetyl-CoA <=> CoA + 3-Oxooctanoyl-CoA (R04747, EC 2.3.1.16). Catalysed by acetyl-CoA acyltransferase: K8F61_15945, K8F61_04670, K8F61_15705.
21) Hexanoyl-CoA => trans-Hex-2-enoyl-CoA. Hexanoyl-CoA + FAD <=> trans-Hex-2-enoyl-CoA + FADH2 (R04751, EC 1.3.3.6, 1.3.8.7). Catalysed by acyl-CoA oxidase: K8F61_11500; acyl-CoA dehydrogenase: K8F61_11570.
22) trans-Hex-2-enoyl-CoA <=> (S)-Hydroxyhexanoyl-CoA. (S)-Hydroxyhexanoyl-CoA <=> trans-Hex-2-enoyl-CoA + H2O (R04749, EC 4.2.1.17). Catalysed by enoyl-CoA hydratase: K8F61_15725.
23) (S)-Hydroxyhexanoyl-CoA <=> 3-Oxohexanoyl-CoA. Reaction R04748. No gene is listed for this step.
24) 3-Oxohexanoyl-CoA <=> Butanoyl-CoA + Acetyl-CoA. Acetyl-CoA + Butanoyl-CoA <=> CoA + 3-Oxohexanoyl-CoA (R01177, EC 2.3.1.16, 2.3.1.9). Catalysed by acetyl-CoA C-acetyltransferase: K8F61_06670, K8F61_15865, K8F61_15945; acetyl-CoA acyltransferase: K8F61_15945, K8F61_04670, K8F61_15705.
25) Butanoyl-CoA <=> Crotonoyl-CoA. Butanoyl-CoA + FAD <=> FADH2 + Crotonoyl-CoA (R01175, EC 1.3.3.6, 1.3.8.7). Catalysed by acyl-CoA oxidase: K8F61_11500; acyl-CoA dehydrogenase: K8F61_11570.
26) Crotonoyl-CoA <=> (S)-3-Hydroxybutanoyl-CoA. (S)-3-Hydroxybutanoyl-CoA <=> Crotonoyl-CoA + H2O (R03026, EC 4.2.1.17). Catalysed by enoyl-CoA hydratase: K8F61_15725.
27) (S)-3-Hydroxybutanoyl-CoA <=> Acetoacetyl-CoA. Reaction R01975. No gene is listed for this step.
28) Acetoacetyl-CoA <=> Acetyl-CoA. 2 Acetyl-CoA <=> CoA + Acetoacetyl-CoA (R00238, EC 2.3.1.16, 2.3.1.9). Catalysed by acetyl-CoA C-acetyltransferase: K8F61_06670, K8F61_15865, K8F61_15945; acetyl-CoA acyltransferase: K8F61_15945, K8F61_04670, K8F61_15705.

## Fatty acid biosynthesis, initiation (module M00082, partly present)
1) Acetyl-CoA => Malonyl-CoA. ATP + Acetyl-CoA + HCO3- <=> ADP + Orthophosphate + Malonyl-CoA (R00742, EC 6.4.1.2). Catalysed by acetyl-CoA/propionyl-CoA/long-chain acyl-CoA carboxylase, biotin carboxylase, biotin carboxyl carrier protein: K8F61_08110, K8F61_11805.
2) Malonyl-CoA => Malonyl-[acyl-carrier protein]. Malonyl-CoA + Acyl-carrier protein <=> CoA + Malonyl-[acyl-carrier protein] (R01626, EC 2.3.1.39). Catalysed by [acyl-carrier-protein] S-malonyltransferase: K8F61_05380.
3) From the substrate of step 1: Acetyl-CoA => Acetyl-[acyl-carrier protein]. Reaction R01624. No gene is listed for this step.
4) Acetyl-[acyl-carrier protein] + Malonyl-[acyl-carrier protein] => Acetoacetyl-[acp]. Acetyl-[acyl-carrier protein] + Malonyl-[acyl-carrier protein] <=> Acetoacetyl-[acp] + CO2 + Acyl-carrier protein (R04355, EC 2.3.1.179). Catalysed by 3-oxoacyl-[acyl-carrier-protein] synthase II: K8F61_05395, K8F61_08575.
  Alternative to steps 3-4: Acetyl-CoA + Malonyl-[acyl-carrier protein] => Acetoacetyl-[acp]. Acetyl-CoA + Malonyl-[acyl-carrier protein] <=> Acetoacetyl-[acp] + CoA + CO2 (R10707, EC 2.3.1.180). Catalysed by 3-oxoacyl-[acyl-carrier-protein] synthase III: K8F61_05385.

## Further reactions
  Acetoacetyl-[acp] => (3R)-3-Hydroxybutanoyl-[acyl-carrier protein]. (3R)-3-Hydroxybutanoyl-[acyl-carrier protein] + NADP+ <=> Acetoacetyl-[acp] + NADPH + H+ (R04533, EC 1.1.1.100). Catalysed by 3-oxoacyl-[acyl-carrier protein] reductase: K8F61_00785, K8F61_03825, K8F61_07240, K8F61_12535, K8F61_12555.
  Butyryl-[acp] + Malonyl-[acyl-carrier protein] => 3-Oxohexanoyl-[acp]. Butyryl-[acp] + Malonyl-[acyl-carrier protein] <=> 3-Oxohexanoyl-[acp] + CO2 + Acyl-carrier protein (R04952, EC 2.3.1.179). Catalysed by 3-oxoacyl-[acyl-carrier-protein] synthase II: K8F61_05395, K8F61_08575.
  3-Oxohexanoyl-[acp] => (3R)-3-Hydroxyhexanoyl-[acyl-carrier protein]. (3R)-3-Hydroxyhexanoyl-[acyl-carrier protein] + NADP+ <=> 3-Oxohexanoyl-[acp] + NADPH + H+ (R04953, EC 1.1.1.100). Catalysed by 3-oxoacyl-[acyl-carrier protein] reductase: K8F61_00785, K8F61_03825, K8F61_07240, K8F61_12535, K8F61_12555.
  Hexanoyl-[acp] + Malonyl-[acyl-carrier protein] => 3-Oxooctanoyl-[acp]. Hexanoyl-[acp] + Malonyl-[acyl-carrier protein] <=> 3-Oxooctanoyl-[acp] + CO2 + Acyl-carrier protein (R04957, EC 2.3.1.179). Catalysed by 3-oxoacyl-[acyl-carrier-protein] synthase II: K8F61_05395, K8F61_08575.
  3-Oxooctanoyl-[acp] => (3R)-3-Hydroxyoctanoyl-[acyl-carrier protein]. (3R)-3-Hydroxyoctanoyl-[acyl-carrier protein] + NADP+ <=> 3-Oxooctanoyl-[acp] + NADPH + H+ (R04536, EC 1.1.1.100). Catalysed by 3-oxoacyl-[acyl-carrier protein] reductase: K8F61_00785, K8F61_03825, K8F61_07240, K8F61_12535, K8F61_12555.
  Octanoyl-[acp] + Malonyl-[acyl-carrier protein] => 3-Oxodecanoyl-[acp]. Octanoyl-[acp] + Malonyl-[acyl-carrier protein] <=> 3-Oxodecanoyl-[acp] + CO2 + Acyl-carrier protein (R04960, EC 2.3.1.179). Catalysed by 3-oxoacyl-[acyl-carrier-protein] synthase II: K8F61_05395, K8F61_08575.
  3-Oxodecanoyl-[acp] => (3R)-3-Hydroxydecanoyl-[acyl-carrier protein]. (3R)-3-Hydroxydecanoyl-[acyl-carrier protein] + NADP+ <=> 3-Oxodecanoyl-[acp] + NADPH (R04534, EC 1.1.1.100). Catalysed by 3-oxoacyl-[acyl-carrier protein] reductase: K8F61_00785, K8F61_03825, K8F61_07240, K8F61_12535, K8F61_12555.
  Decanoyl-[acp] + Malonyl-[acyl-carrier protein] => 3-Oxododecanoyl-[acp]. Decanoyl-[acp] + Malonyl-[acyl-carrier protein] <=> 3-Oxododecanoyl-[acp] + CO2 + Acyl-carrier protein (R04963, EC 2.3.1.179). Catalysed by 3-oxoacyl-[acyl-carrier-protein] synthase II: K8F61_05395, K8F61_08575.
  3-Oxododecanoyl-[acp] => (3R)-3-Hydroxydodecanoyl-[acyl-carrier protein]. (3R)-3-Hydroxydodecanoyl-[acyl-carrier protein] + NADP+ <=> 3-Oxododecanoyl-[acp] + NADPH + H+ (R04964, EC 1.1.1.100). Catalysed by 3-oxoacyl-[acyl-carrier protein] reductase: K8F61_00785, K8F61_03825, K8F61_07240, K8F61_12535, K8F61_12555.
  Dodecanoyl-[acyl-carrier protein] + Malonyl-[acyl-carrier protein] => 3-Oxotetradecanoyl-[acp]. Dodecanoyl-[acyl-carrier protein] + Malonyl-[acyl-carrier protein] <=> 3-Oxotetradecanoyl-[acp] + CO2 + Acyl-carrier protein (R04726, EC 2.3.1.179). Catalysed by 3-oxoacyl-[acyl-carrier-protein] synthase II: K8F61_05395, K8F61_08575.
  3-Oxotetradecanoyl-[acp] => (3R)-3-Hydroxytetradecanoyl-[acyl-carrier protein]. (3R)-3-Hydroxytetradecanoyl-[acyl-carrier protein] + NADP+ <=> 3-Oxotetradecanoyl-[acp] + NADPH + H+ (R04566, EC 1.1.1.100). Catalysed by 3-oxoacyl-[acyl-carrier protein] reductase: K8F61_00785, K8F61_03825, K8F61_07240, K8F61_12535, K8F61_12555.
  Tetradecanoyl-[acp] + Malonyl-[acyl-carrier protein] => 3-Oxohexadecanoyl-[acp]. Tetradecanoyl-[acp] + Malonyl-[acyl-carrier protein] <=> 3-Oxohexadecanoyl-[acp] + CO2 + Acyl-carrier protein (R04968, EC 2.3.1.179). Catalysed by 3-oxoacyl-[acyl-carrier-protein] synthase II: K8F61_05395, K8F61_08575.
  3-Oxohexadecanoyl-[acp] => (3R)-3-Hydroxypalmitoyl-[acyl-carrier protein]. (3R)-3-Hydroxypalmitoyl-[acyl-carrier protein] + NADP+ <=> 3-Oxohexadecanoyl-[acp] + NADPH + H+ (R04543, EC 1.1.1.100). Catalysed by 3-oxoacyl-[acyl-carrier protein] reductase: K8F61_00785, K8F61_03825, K8F61_07240, K8F61_12535, K8F61_12555.
  (6Z,9Z,12Z,15Z,18Z,21Z)-Tetracosahexaenoyl-CoA => (2E,6Z,9Z,12Z,15Z,18Z,21Z)-Tetracosaheptaenoyl-CoA. (6Z,9Z,12Z,15Z,18Z,21Z)-Tetracosahexaenoyl-CoA + Oxygen <=> (2E,6Z,9Z,12Z,15Z,18Z,21Z)-Tetracosaheptaenoyl-CoA + Hydrogen peroxide (R07934, EC 1.3.3.6). Catalysed by acyl-CoA oxidase: K8F61_11500.
  (6Z,9Z,12Z,15Z,18Z)-Tetracosapentaenoyl-CoA => (2E,6Z,9Z,12Z,15Z,18Z)-Tetracosahexaenoyl-CoA. (6Z,9Z,12Z,15Z,18Z)-Tetracosapentaenoyl-CoA + Oxygen <=> (2E,6Z,9Z,12Z,15Z,18Z)-Tetracosahexaenoyl-CoA + Hydrogen peroxide (R07950, EC 1.3.3.6). Catalysed by acyl-CoA oxidase: K8F61_11500.
  Hexadecanoic acid => Palmitoyl-CoA. ATP + Hexadecanoic acid + CoA <=> AMP + Palmitoyl-CoA + Diphosphate (R01280, EC 6.2.1.3). Catalysed by long-chain-fatty-acid---CoA ligase: K8F61_02400, K8F61_05720.
  Hexadecanoyl-[acp] => 3-Oxostearoyl-[acp]. Hexadecanoyl-[acp] + Malonyl-[acyl-carrier protein] <=> 3-Oxostearoyl-[acp] + Acyl-carrier protein + CO2 (R07762, EC 2.3.1.179). Catalysed by 3-oxoacyl-[acyl-carrier-protein] synthase II: K8F61_05395, K8F61_08575.
  3-Oxostearoyl-[acp] => (3R)-3-Hydroxyoctadecanoyl-[acyl-carrier protein]. 3-Oxostearoyl-[acp] + NADPH + H+ <=> (3R)-3-Hydroxyoctadecanoyl-[acyl-carrier protein] + NADP+ (R07763, EC 1.1.1.100). Catalysed by 3-oxoacyl-[acyl-carrier protein] reductase: K8F61_00785, K8F61_03825, K8F61_07240, K8F61_12535, K8F61_12555.

## Modules complete in this genome
  beta-Oxidation, acyl-CoA synthesis (M00086)
